S1SBMLmodel (Ilchaffurin/Cobrapy_analysis_internship): Folate cytosolic
Organism: Homo sapiens
7 reactions and 5 genes.

1. FOLR2 Folate + NADPH + H+ --> Dihydrofolate + NADP+ (FOLR2), EC 1.5.1.3
   NADPH + Folate → NADP + Dihydrofolate  (cytosol)
   Genes: DHFR Closed in the default model.

2. DHFR Dihydrofolate + NADPH + H+ --> Tetrahydrofolate + NADP+ (DHFR), EC 1.5.1.3
   H + NADPH + Dihydrofolate → NADP + Tetrahydrofolate  (cytosol)
   Genes: DHFR Closed in the default model.

3. FTHFL Tetrahydrofolate + Formate + ATP --> ADP + Orthophosphate + 10-Formyltetrahydrofolate (FTHFL), EC 6.3.4.3
   ATP + Tetrahydrofolate + Formate → 10-Formyltetrahydrofolate + ADP + Orthophosphate  (cytosol)
   Genes: MTHFD1

4. MTHFC 5,10-Methenyltetrahydrofolate + H2O --> 10-Formyltetrahydrofolate + H+ (MTHFC), EC 3.5.4.9
   H2O + 5,10-Methenyltetrahydrofolate ⇌ 10-Formyltetrahydrofolate + H  (cytosol)
   Genes: MTHFD1 or MTHFD2L

5. FTHFDH 10-Formyltetrahydrofolate + NADP+ + H2O --> Tetrahydrofolate + CO2 + NADPH + H+ (FTHFDH), EC 1.5.1.6
   10-Formyltetrahydrofolate + H2O + NADP → H + NADPH + CO2 + Tetrahydrofolate  (cytosol)
   Genes: ALDH1L1

6. MTHFD 5,10-Methylenetetrahydrofolate + NADP+ --> 5,10-Methenyltetrahydrofolate + NADPH (MTHFD), EC 1.5.1.5
   NADP + 5,10-Methylenetetrahydrofolate ⇌ NADPH + 5,10-Methenyltetrahydrofolate  (cytosol)
   Genes: MTHFD1

7. FTCD 5-Formiminotetrahydrofolate + H+ --> 5,10-Methenyltetrahydrofolate + Ammonia (FTCD), EC 4.3.1.4
   2 H + 5-Formiminotetrahydrofolate ⇌ Ammonia + 5,10-Methenyltetrahydrofolate  (cytosol)
   Genes: FTCD